Pyrimidine metabolism in Methylobacterium extorquens (strain PA1)
Subsystem of Path2Models BMID000000141395, a genome-scale metabolic model of Methylobacterium extorquens (strain PA1). It holds 77 reactions and 80 genes.
The model assigns no subsystems; reactions are grouped by the KEGG pathway of their KEGG reaction, so a group may be only a fragment of its pathway. Arrows are two-way because the pipeline did not curate directions.

1. ATP:UMP phosphotransferase, EC 2.7.4.14, 2.7.4.22, 2.7.4.25, 2.7.4.4
   UDP + ADP <-> ATP + UMP(2-)  (intracellular)
   Genes: Mext_2075 or Mext_2129 or MetaCyc_GI32_1883_MONOMER or MetaCyc_GI32_2116_MONOMER or MetaCyc_GI32_2170_MONOMER
   KEGG R00158

2. UMP:diphosphate phospho-alpha-D-ribosyltransferase, EC 2.4.2.9
   uracil + 5-phosphoribosyl diphosphate <-> diphosphate(3-) + UMP(2-)  (intracellular)
   Genes: Mext_1547 or MetaCyc_GI32_1586_MONOMER
   KEGG R00966

3. Orotidine-5'-phosphate:diphosphate phospho-alpha-D-ribosyl-transferase, EC 2.4.2.10
   orotate + 5-phosphoribosyl diphosphate <-> diphosphate(3-) + orotidine 5'-phosphate(3-)  (intracellular)
   Genes: Mext_3194 or MetaCyc_GI32_3246_MONOMER
   KEGG R01870

4. orotidine-5'-phosphate carboxy-lyase (UMP-forming), EC 4.1.1.23
   H(+) + orotidine 5'-phosphate(3-) <-> CO(2) + UMP(2-)  (intracellular)
   Genes: Mext_1520 or MetaCyc_GI32_1559_MONOMER
   KEGG R00965

5. ATP:uridine 5'-phosphotransferase, EC 2.7.1.48
   H(+) + ADP + UMP(2-) <-> uridine + ATP  (intracellular)
   Genes: Mext_2403
   KEGG R00964

6. UTP:uridine 5'-phosphotransferase, EC 2.7.1.48
   2 H(+) + UDP + UMP(2-) <-> UTP (3-) + uridine  (intracellular)
   Genes: Mext_2403
   KEGG R00967

7. GTP:uridine 5'-phosphotransferase, EC 2.7.1.48
   H(+) + uridine + GTP <-> H(+) + GDP(2-) + UMP(2-)  (intracellular)
   Genes: Mext_2403
   KEGG R00968

8. GTP:cytidine 5'-phosphotransferase, EC 2.7.1.-, 2.7.1.48
   H(+) + cytidine + GTP <-> H(+) + GDP(2-) + CMP  (intracellular)
   Genes: Mext_2403
   KEGG R00517

9. ITP:uridine 5'-phosphotransferase, EC 2.7.1.48
   2 H(+) + UMP(2-) + IDP <-> uridine + ITP(3-)  (intracellular)
   Genes: Mext_2403
   KEGG R00970

10. ITP:cytidine 5'-phosphotransferase, EC 2.7.1.48
   2 H(+) + CMP + IDP <-> cytidine + ITP(3-)  (intracellular)
   Genes: Mext_2403
   KEGG R00962

11. ATP:cytidine 5'-phosphotransferase, EC 2.7.1.-, 2.7.1.48, 2.7.1.76
   H(+) + CMP + ADP <-> ATP + cytidine  (intracellular)
   Genes: Mext_2403
   KEGG R00513

12. UTP:cytidine 5'-phosphotransferase, EC 2.7.1.48
   2 H(+) + UDP + CMP <-> UTP (3-) + cytidine  (intracellular)
   Genes: Mext_2403
   KEGG R00516

13. dATP:cytidine 5'-phosphotransferase, EC 2.7.1.48
   H(+) + CMP + dADP <-> dATP + cytidine  (intracellular)
   Genes: Mext_2403
   KEGG R01548

14. dGTP:cytidine 5'-phosphotransferase, EC 2.7.1.48
   2 H(+) + CMP + dGDP <-> cytidine + dGTP(3-)  (intracellular)
   Genes: Mext_2403
   KEGG R02091

15. dTTP:cytidine 5'-phosphotransferase, EC 2.7.1.48
   2 H(+) + dTDP + CMP <-> cytidine + dTTP(3-)  (intracellular)
   Genes: Mext_2403
   KEGG R02096

16. dCTP:cytidine 5'-phosphotransferase, EC 2.7.1.48
   2 H(+) + CMP + dCDP <-> cytidine + dCTP(3-)  (intracellular)
   Genes: Mext_2403
   KEGG R02371

17. dUTP:cytidine 5'-phosphotransferase, EC 2.7.1.48
   2 H(+) + CMP + dUDP <-> cytidine + dUTP(3-)  (intracellular)
   Genes: Mext_2403
   KEGG R02372

18. Cytidine-5'-monophosphate phosphohydrolase, EC 3.1.3.1, 3.1.3.2, 3.1.3.5
   H2O + CMP <-> cytidine + phosphate  (intracellular)
   Genes: Mext_4233
   KEGG R00511

19. Cytidine aminohydrolase, EC 3.5.4.5
   H(+) + H2O + cytidine <-> NH4(+) + uridine  (intracellular)
   Genes: Mext_2967 or MetaCyc_GI32_3017_MONOMER
   KEGG R01878

20. CTP aminohydrolase, EC 3.5.4.13
   H(+) + H2O + CTP(3-) <-> UTP (3-) + NH4(+)  (intracellular)
   Genes: Mext_0372
   KEGG R00568

21. UTP:ammonia ligase (ADP-forming), EC 6.3.4.2
   2 H(+) + CTP(3-) + ADP + phosphate <-> UTP (3-) + NH4(+) + ATP  (intracellular)
   Genes: Mext_4661
   KEGG R00571

22. Cytosine aminohydrolase, EC 3.5.4.1
   H(+) + H2O + cytosine <-> NH4(+) + uracil  (intracellular)
   Genes: Mext_1723 or MetaCyc_GI32_1763_MONOMER
   KEGG R00974

23. dCTP aminohydrolase, EC 3.5.4.13, 3.5.4.14
   H(+) + H2O + dCTP(3-) <-> NH4(+) + dUTP(3-)  (intracellular)
   Genes: Mext_0372 or MetaCyc_GI32_378_MONOMER
   KEGG R02325

24. dUTP:uridine 5'-phosphotransferase, EC 2.7.1.48
   2 H(+) + dUDP + UMP(2-) <-> uridine + dUTP(3-)  (intracellular)
   Genes: Mext_2403
   KEGG R02332

25. dUTP nucleotidohydrolase, EC 3.6.1.19, 3.6.1.23
   H2O + dUTP(3-) <-> H(+) + diphosphate(3-) + dUMP  (intracellular)
   Genes: Mext_1524 or Mext_0402 or MetaCyc_GI32_1563_MONOMER
   KEGG R02100

26. ATP:dUMP phosphotransferase, EC 2.7.4.14, 2.7.4.22, 2.7.4.25, 2.7.4.4, 2.7.4.9, 2.7.4.-
   dUDP + ADP <-> dUMP + ATP  (intracellular)
   Genes: Mext_4191
   KEGG R02098

27. 5,10-Methylenetetrahydrofolate:dUMP C-methyltransferase, EC 2.1.1.45
   (6R)-5,10-methylenetetrahydrofolate + dUMP <-> dTMP + dihydrofolate(2-)  (intracellular)
   Genes: Mext_2660 or MetaCyc_GI32_2708_MONOMER
   KEGG R02101

28. ATP:dTMP phosphotransferase, EC 2.7.4.12, 2.7.4.9
   dTDP + ADP <-> dTMP + ATP  (intracellular)
   Genes: Mext_4191 or MetaCyc_GI32_4247_MONOMER
   KEGG R02094

29. Thymidylate 5'-phosphohydrolase, EC 3.1.3.35, 3.1.3.5
   H2O + dTMP <-> thymidine + phosphate  (intracellular)
   Genes: Mext_4233
   KEGG R01569

30. thymidine:phosphate deoxy-alpha-D-ribosyltransferase, EC 2.4.2.2, 2.4.2.4
   thymidine + phosphate <-> thymine + 2-deoxy-alpha-D-ribose 1-phosphate(2-)  (intracellular)
   Genes: Mext_2964 or MetaCyc_GI32_3014_MONOMER
   KEGG R01570

31. deoxyuridine:orthophosphate 2-deoxy-D-ribosyltransferase, EC 2.4.2.1, 2.4.2.2, 2.4.2.23, 2.4.2.4
   2'-deoxyuridine + phosphate <-> uracil + 2-deoxy-alpha-D-ribose 1-phosphate(2-)  (intracellular)
   Genes: Mext_2966 or Mext_2964
   KEGG R02484

32. uracil,FMNH2:oxygen oxidoreductase (uracil hydroxylating, ring-opening), EC 1.14.99.46
   H(+) + (Z)-3-ureidoacrylate peracid + flavin mononucleotide <-> uracil + FMNH2 + dioxygen  (intracellular)
   Genes: Mext_1734 or Mext_1738 or Mext_3021 or MetaCyc_GI32_1778_MONOMER
   KEGG R09936

33. Uridine:phosphate alpha-D-ribosyltransferase, EC 2.4.2.2, 2.4.2.3
   uridine + phosphate <-> uracil + alpha-D-ribose 1-phosphate(2-)  (intracellular)
   KEGG R01876

34. 5-Methylcytosine aminohydrolase, EC 3.5.4.1
   H(+) + H2O + 5-methylcytosine <-> NH4(+) + thymine  (intracellular)
   Genes: Mext_1723
   KEGG R01411

35. Deoxycytidine aminohydrolase, EC 3.5.4.14, 3.5.4.5
   H(+) + H2O + 2'-deoxycytidine <-> NH4(+) + 2'-deoxyuridine  (intracellular)
   Genes: Mext_2967
   KEGG R02485

36. R09983, EC 3.5.1.-
   H(+) + H2O + (Z)-3-aminoacrylate <-> NH4(+) + 3-oxopropanoate  (intracellular)
   Genes: Mext_1735
   KEGG R09983

37. 3-hydroxypropionate:NADP+ oxidoreductase, EC 1.1.1.-, 1.1.1.298
   H(+) + 3-oxopropanoate + NADPH <-> NADP(+) + 3-hydroxypropanoate  (intracellular)
   KEGG R09289

38. NADPH:oxidized-thioredoxin oxidoreductase, EC 1.6.4.5, 1.8.1.9
   H(+) + thioredoxin disulfide + NADPH <-> thioredoxin + NADP(+)  (intracellular)
   Genes: Mext_1092 or Mext_1181 or Mext_4364 or MetaCyc_GI32_1123_MONOMER or MetaCyc_GI32_4423_MONOMER
   KEGG R02016

39. 2'-Deoxyuridine 5'-diphosphate:oxidized-thioredoxin 2'-oxidoreductase, EC 1.17.4.1
   thioredoxin + UDP <-> thioredoxin disulfide + H2O + dUDP  (intracellular)
   Genes: Mext_1102 or MetaCyc_GI32_1133_MONOMER
   KEGG R02018

40. ATP:dUDP phosphotransferase, EC 2.7.4.6
   H(+) + ATP + dUDP <-> dUTP(3-) + ADP  (intracellular)
   Genes: Mext_2012
   KEGG R02331

41. 2'-Deoxycytidine diphosphate:oxidized-thioredoxin 2'-oxidoreductase, EC 1.17.4.1
   thioredoxin + CDP <-> thioredoxin disulfide + H2O + dCDP  (intracellular)
   Genes: Mext_1102
   KEGG R02024

42. dCTP:uridine 5'-phosphotransferase, EC 2.7.1.48
   2 H(+) + dCDP + UMP(2-) <-> uridine + dCTP(3-)  (intracellular)
   Genes: Mext_2403
   KEGG R02327

43. ATP:dCDP phosphotransferase, EC 2.7.4.6
   H(+) + ATP + dCDP <-> dCTP(3-) + ADP  (intracellular)
   Genes: Mext_2012 or MetaCyc_GI32_2054_MONOMER
   KEGG R02326

44. Deoxycytidine triphosphate:DNA deoxynucleotidyltransferase (DNA-directed), EC 2.7.7.7
   diphosphate(3-) + DNA <-> dCTP(3-) + DNA  (intracellular)
   Genes: Mext_0002 or Mext_0325 or Mext_1048 or Mext_1485 or Mext_1587 or Mext_1861 or Mext_2471 or Mext_4190 or Mext_4656
   KEGG R00377

45. deoxythymidine triphosphate:DNA deoxynucleotidyltransferase (DNA-directed), EC 2.7.7.7
   diphosphate(3-) + DNA <-> dTTP(3-) + DNA  (intracellular)
   Genes: Mext_0002 or Mext_0325 or Mext_1048 or Mext_1485 or Mext_1587 or Mext_1861 or Mext_2471 or Mext_4190 or Mext_4656
   KEGG R00378

46. dTTP:uridine 5'-phosphotransferase, EC 2.7.1.48
   2 H(+) + dTDP + UMP(2-) <-> uridine + dTTP(3-)  (intracellular)
   Genes: Mext_2403
   KEGG R02097

47. ATP:dTDP phosphotransferase, EC 2.7.4.6
   H(+) + dTDP + ATP <-> dTTP(3-) + ADP  (intracellular)
   Genes: Mext_2012 or MetaCyc_GI32_2054_MONOMER
   KEGG R02093

48. dATP:uridine 5'-phosphotransferase, EC 2.7.1.48
   H(+) + dADP + UMP(2-) <-> dATP + uridine  (intracellular)
   Genes: Mext_2403
   KEGG R01549

49. dGTP:uridine 5'-phosphotransferase, EC 2.7.1.48
   2 H(+) + dGDP + UMP(2-) <-> uridine + dGTP(3-)  (intracellular)
   Genes: Mext_2403
   KEGG R01880

50. Uridine 5'-monophosphate phosphohydrolase, EC 3.1.3.1, 3.1.3.2, 3.1.3.25, 3.1.3.31, 3.1.3.5, 3.1.4.16
   H2O + UMP(2-) <-> uridine + phosphate  (intracellular)
   Genes: Mext_4233
   KEGG R00963

51. ATP:dCMP phosphotransferase, EC 2.7.4.14, 2.7.4.25, 2.7.4.-
   dCDP + ADP <-> dCMP(2-) + ATP  (intracellular)
   Genes: Mext_2129 or MetaCyc_GI32_2170_MONOMER
   KEGG R01665

52. 2'-Deoxycytidine 5'-monophosphate phosphohydrolase, EC 3.1.3.-, 3.1.3.5
   H2O + dCMP(2-) <-> 2'-deoxycytidine + phosphate  (intracellular)
   Genes: Mext_4233
   KEGG R01664

53. dCDP nucleotidohydrolase, EC 3.6.1.12, 3.6.1.15, 3.6.1.19, 3.6.1.6, 3.6.1.9
   H2O + dCDP <-> H(+) + dCMP(2-) + phosphate  (intracellular)
   Genes: Mext_2129
   KEGG R01667

54. dCMP aminohydrolase, EC 3.5.4.12, 3.5.4.14
   H(+) + H2O + dCMP(2-) <-> NH4(+) + dUMP  (intracellular)
   Genes: MetaCyc_GI32_1906_MONOMER or MetaCyc_GI32_2481_MONOMER or MetaCyc_GI32_3187_MONOMER or MetaCyc_GI32_3923_MONOMER
   KEGG R01663

55. ATP:thymidine 5'-phosphotransferase, EC 2.7.1.21
   H(+) + dTMP + ADP <-> ATP + thymidine  (intracellular)
   KEGG R01567

56. UTP:RNA uridylyltransferase, EC 2.7.7.48, 2.7.7.52, 2.7.7.6
   diphosphate(3-) + A 3'-phosphopolynucleotide <-> UTP (3-) + A 3'-phosphopolynucleotide  (intracellular)
   Genes: Mext_2176 or Mext_3197 or Mext_4017 or Mext_4018
   KEGG R00443

57. polyribonucleotide:phosphate uridylyltransferase, EC 2.7.7.8
   UDP + A 3'-phosphopolynucleotide <-> A 3'-phosphopolynucleotide + phosphate  (intracellular)
   Genes: Mext_4027
   KEGG R00438

58. CTP:RNA cytidylyltransferase (DNA-directed), EC 2.7.7.48, 2.7.7.6
   A 3'-phosphopolynucleotide + CTP(3-) <-> diphosphate(3-) + A 3'-phosphopolynucleotide  (intracellular)
   Genes: Mext_2176 or Mext_3197 or Mext_4017 or Mext_4018
   KEGG R00442

59. polyribonucleotide:phosphate cytidylyltransferase, EC 2.7.7.8
   CDP + A 3'-phosphopolynucleotide <-> A 3'-phosphopolynucleotide + phosphate  (intracellular)
   Genes: Mext_4027
   KEGG R00440

60. Uridine triphosphate pyrophosphohydrolase, EC 3.1.3.31, 3.1.4.1, 3.6.1.19, 3.6.1.23, 3.6.1.8, 3.6.1.9
   H(+) + diphosphate(3-) + UMP(2-) <-> UTP (3-) + H2O  (intracellular)
   Genes: Mext_3913 or Mext_0402
   KEGG R00662

61. ATP:UDP phosphotransferase, EC 2.7.4.6
   H(+) + UDP + ATP <-> UTP (3-) + ADP  (intracellular)
   Genes: Mext_2012 or MetaCyc_GI32_2054_MONOMER
   KEGG R00156

62. UTP:L-glutamine amido-ligase (ADP-forming), EC 6.3.4.2
   2 H(+) + CTP(3-) + ADP + L-glutamate + phosphate <-> UTP (3-) + H2O + ATP + L-glutamine zwitterion  (intracellular)
   Genes: Mext_4661 or MetaCyc_GI32_4723_MONOMER
   KEGG R00573

63. hydrogen-carbonate:L-glutamine amido-ligase (ADP-forming, carbamate-phosphorylating), EC 6.3.5.5
   H2O + 2 ATP + L-glutamine zwitterion + bicarbonate <-> 2 H(+) + carbamoyl phosphate(2-) + 2 ADP + L-glutamate + phosphate  (intracellular)
   Genes: Mext_0615 or Mext_1088 or MetaCyc_GI32_626_MONOMER or MetaCyc_GI32_1119_MONOMER or MetaCyc_GI32_3046_MONOMER
   KEGG R00575

64. carbamoyl-phosphate:L-aspartate carbamoyltransferase, EC 2.1.3.2
   H(+) + N-carbamoyl-L-aspartate(2-) + phosphate <-> carbamoyl phosphate(2-) + L-aspartate(1-)  (intracellular)
   Genes: Mext_3312 or MetaCyc_GI32_3364_MONOMER
   KEGG R01397

65. CTP diphosphohydrolase (diphosphate-forming), EC 3.6.1.-, 3.6.1.19, 3.6.1.8
   H2O + CTP(3-) <-> H(+) + diphosphate(3-) + CMP  (intracellular)
   Genes: Mext_3913
   KEGG R00515

66. UDP-glucose glucophosphohydrolase, EC 3.6.1.45, 3.6.1.8, 3.6.1.9
   H2O + UDP-D-glucose(2-) <-> 2 H(+) + UMP(2-) + alpha-D-glucose 1-phosphate(2-)  (intracellular)
   Genes: Mext_3913
   KEGG R00287

67. (S)-dihydroorotate:fumarate oxidoreductase, EC 1.3.98.1
   orotate + succinate(2-) <-> (S)-dihydroorotate + fumarate(2-)  (intracellular)
   Genes: Mext_2106 or MetaCyc_GI32_2147_MONOMER
   KEGG R01867

68. (S)-dihydroorotate amidohydrolase, EC 3.5.2.3
   H2O + (S)-dihydroorotate <-> H(+) + N-carbamoyl-L-aspartate(2-)  (intracellular)
   Genes: Mext_3313 or Mext_4303 or MetaCyc_GI32_3365_MONOMER or MetaCyc_GI32_4360_MONOMER
   KEGG R01993

69. (S)-dihydroorotate:quinone oxidoreductase, EC 1.3.5.2
   orotate + a quinol <-> a quinone + (S)-dihydroorotate  (intracellular)
   Genes: Mext_2106
   KEGG R01868

70. (S)-dihydroorotate:NAD+ oxidoreductase, EC 1.3.1.14, 1.3.3.2, 1.3.99.11
   H(+) + NADH(2-) + orotate <-> (S)-dihydroorotate + NAD(+)  (intracellular)
   Genes: Mext_2106
   KEGG R01869

71. R09981
   H2O + (Z)-3-ureidoacrylate + NAD(+) <-> NADH(2-) + (Z)-3-ureidoacrylate peracid  (intracellular)
   KEGG R09981

72. (Z)-3-ureidoacrylate-peracid amidohydrolase, EC 3.5.1.-, 3.5.1.110
   H2O + (Z)-3-ureidoacrylate peracid <-> H(+) + (Z)-3-aminoperacrylic acid + carbamate  (intracellular)
   Genes: Mext_1737 or MetaCyc_GI32_1777_MONOMER
   KEGG R09947

73. R09982
   (Z)-3-aminoperacrylic acid <-> (Z)-3-aminoacrylate  (intracellular)
   Genes: Mext_1736
   KEGG R09982

74. Ureidoacrylate amidohydrolase, EC 3.5.1.110
   H2O + (Z)-3-ureidoacrylate <-> H(+) + (Z)-3-aminoacrylate + carbamate  (intracellular)
   Genes: Mext_1737
   KEGG R09980

75. ATP:CDP phosphotransferase, EC 2.7.4.3, 2.7.4.6
   H(+) + CDP + ATP <-> CTP(3-) + ADP  (intracellular)
   Genes: Mext_2012 or MetaCyc_GI32_2054_MONOMER
   KEGG R00570

76. CTP phosphohydrolase, EC 3.1.3.2, 3.1.3.8, 3.1.4.16, 3.1.4.37, 3.6.1.15, 3.6.1.28, 3.6.1.3, 3.6.1.5, 3.6.1.6, 3.6.1.9, 3.6.3.44, 3.6.4.1, 3.6.4.12, 3.6.4.13, 3.6.4.2, 3.6.4.8, 3.6.4.9
   H2O + CTP(3-) <-> H(+) + CDP + phosphate  (intracellular)
   KEGG R00569

77. ATP:CMP phosphotransferase, EC 2.7.4.14, 2.7.4.25, 2.7.4.3
   CDP + ADP <-> ATP + CMP  (intracellular)
   Genes: Mext_2129 or MetaCyc_GI32_2170_MONOMER
   KEGG R00512